One subsystem of pair7_40-310REF (csiro/PLUM), a genome-scale metabolic model of Pseudomonas aeruginosa PAO1: 5 reactions.
The model file names no subsystems; reactions are grouped by the subsystem or pathway that their identifiers have in BiGG, VMH, KEGG or MetaCyc, so a group may be only a fragment of its pathway.

reaction | equation | compartment | EC | gene rule | PMID
Omega-6 desaturase (14:0/18:2(9Z,12Z)) (PC sn-2) | 2 Ferricytochrome b5 + Phosphatidylcholine(14:0/18:1(9Z)) + 2 NADH + O2 → 2 Ferrocytochrome b5 + Phosphatidylcholine(14:0/18:2(9Z,12Z)) + 2 H2O + 2 NAD+ | cytosol | - | - | -
Omega-6 desaturase (18:0/18:2(9Z,12Z)) (PC sn-2) | Phosphatidylcholine(18:0/18:1(9Z)) + 2 Ferricytochrome b5 + 2 NADH + O2 → Phosphatidylcholine(18:0/18:2(9Z,12Z)) + 2 Ferrocytochrome b5 + 2 H2O + 2 NAD+ | cytosol | - | - | -
Omega-3 desaturase (18:2(9Z,12Z)/18:4(6Z,9Z,12Z,15Z))(PC sn-2) | 2 Ferricytochrome b5 + 2 NADH + O2 + Phosphatidylcholine(18:2(9Z,12Z)/18:3(6Z,9Z,12Z)) → Phosphatidylcholine(18:2(9Z,12Z)/18:4(6Z,9Z,12Z,15Z)) + 2 Ferrocytochrome b5 + 2 H2O + 2 NAD+ | cytosol | - | - | -
Omega-3 desaturase (14:0/20:5(5Z,8Z,11Z,14Z,17Z))(PC sn-2) | Phosphatidylcholine(14:0/20:4(5Z,8Z,11Z,14Z)) + 2 Ferricytochrome b5 + 2 NADH + O2 → Phosphatidylcholine(14:0/20:5(5Z,8Z,11Z,14Z,17Z)) + 2 Ferrocytochrome b5 + 2 H2O + 2 NAD+ | cytosol | - | - | -
2-lysophosphatidylcholine O-acyl transferase (16:0/20:4(8Z,11Z,14Z,17Z)) | (8Z,11Z,14Z,17Z)-eicosatetraenoyl-CoA + 1-16:0-2-lysophosphatidylcholine → Phosphatidylcholine(16:0/20:4(8Z,11Z,14Z,17Z)) + CoA | cytosol | - | - | -

Subsystem: Fatty acid biosynthesis: Long chain omega-3 synthesis